Nicotinate and nicotinamide metabolism in Cronobacter sakazakii
Subsystem of 28141.1048 (emmamglass/ProbioticsAndWomensHealth), a genome-scale metabolic model of Cronobacter sakazakii. It holds 20 reactions and 31 genes.
The model file names no subsystems; reactions are grouped by the subsystem or pathway that their identifiers have in BiGG, VMH, KEGG or MetaCyc, so a group may be only a fragment of its pathway.
Gene identifiers with a prefix, such as esa:ESA_03804, appear to be sequence matches in KEGG and can belong to other species.

- NAD + NADPH ⇌ NADH + NADP in the cytosol. Nad(P)(+) Transhydrogenase (B-Specific) (EC 1.6.1.1, 1.6.1.2, 1.6.1.3), encoded by esa:ESA_03804 or esa:ESA_01956 or csj:CSK29544_03235.
- 2,6-Dihydroxypseudooxynicotine + H2O ⇌ 4-Methylaminobutyrate + 2,6-Dihydroxypyridine + H+ in the cytosol. 2,6-dihydroxypseudooxynicotinehydrolase (EC 3.7.1.-, 3.7.1.19), encoded by nca:Noca_0613.
- ATP + NAD ⇌ NADP + ADP + H+ in the cytosol. Rxnbwi-19.X (EC 2.7.1.23), encoded by esa:ESA_00641.
- H2O + NAD → AMP + 2 H+ + Nicotinamide ribonucleotide in the cytosol. NAD diphosphatase (EC 3.6.1.22, 3.6.1.9), encoded by csj:CSK29544_01770 or esa:ESA_03677.
- Nicotinamide ribonucleotide + ATP ⇌ NAD + PPi in the cytosol. Atp:Nicotinamide-Nucleotide Adenylyltransferase, Nucleus (EC 2.7.7.1, 2.7.7.18), encoded by gdj:Gdia_1083 or esa:ESA_03362 or csj:CSK29544_03976.
- H2O + Nicotinamide ribonucleotide ⇌ NH3 + Nicotinate ribonucleotide in the cytosol. Nicotinamide-D-ribonucleotide amidohydrolase (EC 3.5.1.42), encoded by fbl:Fbal_0307 or csk:ES15_0824 or panp:PSNIH2_18440.
- Nicotinate ribonucleotide + ATP → Deamido-NAD + PPi in the cytosol. Atp:Nicotinamide-Nucleotide Adenylyltransferase, Nucleus (EC 2.7.7.1, 2.7.7.18), encoded by gdj:Gdia_1083 or esa:ESA_03362 or csj:CSK29544_03976.
- ATP + NH3 + Deamido-NAD → NAD + PPi + AMP + 2 H+ in the cytosol. Nad(+) Synthetase (EC 6.3.1.5, 6.3.5.1), encoded by esa:ESA_02148.
- H2O + Deamido-NAD ⇌ AMP + 2 H+ + Nicotinate ribonucleotide in the cytosol. Deamino-NAD+ nucleotidohydrolase (EC 3.6.1.22, 3.6.1.9), encoded by csj:CSK29544_01770 or esa:ESA_03677.
- PPi + Nicotinate ribonucleotide ⇌ PRPP + Niacin in the cytosol. Nicotinate Phosphoribosyltransferase (EC 2.4.2.11), encoded by csj:CSK29544_03718 or aaxa:NCTC10138_01451.
- PRPP + Nicotinamide → PPi + Nicotinamide ribonucleotide in the cytosol. Nicotinamide-D-Ribonucleotide:Diphosphate Phospho-Alpha-D-Ribosyltransferase (EC 2.4.2.12), encoded by csj:CSK29544_01268.
- H2O + Nicotinamide ribonucleotide ⇌ Phosphate + N-Ribosylnicotinamide in the cytosol. Nicotinamide ribonucleotide phosphohydrolase (EC 3.1.3.5), encoded by bana:BARAN1_0251 or xya:ET471_03800 or fri:FraEuI1c_0453 or csj:CSK29544_01229 or csj:CSK29544_04069 or esa:ESA_03378 or esa:ESA_00547.
- N-Ribosylnicotinamide + Phosphate ⇌ Nicotinamide + H+ + Ribose 1-phosphate in the cytosol. N-Ribosylnicotinamide:orthophosphate ribosyltransferase (EC 2.4.2.1), encoded by csj:CSK29544_00303 or apv:Apar_0977.
- H2O + Nicotinamide ⇌ NH3 + Niacin in the cytosol. Nicotinamidase (EC 3.5.1.19, 3.5.1.4), encoded by esa:ESA_02167.
- Nicotinate D-ribonucleoside + Phosphate ⇌ H+ + Niacin + Ribose 1-phosphate in the cytosol. Nicotinate D-ribonucleoside:orthophosphate ribosyltransferase (EC 2.4.2.1), encoded by csj:CSK29544_00303 or apv:Apar_0977.
- H2O + N-Ribosylnicotinamide → beta-D-Ribofuranose + H+ + Nicotinamide in the cytosol. N-ribosylnicotinamide ribohydrolase (EC 3.2.2.-, 3.2.2.1), encoded by ppe:PEPE_0161.
- ATP + N-Ribosylnicotinamide ⇌ ADP + H+ + Nicotinamide ribonucleotide in the cytosol. ATP:N-ribosylnicotinamide 5'-phosphotransferase (EC 2.7.1.22), encoded by esa:ESA_03362.
- H2O + Nicotinate ribonucleotide → Phosphate + Nicotinate D-ribonucleoside in the cytosol. Nicotinate D-ribonucleotide phosphohydrolase (EC 3.1.3.5), encoded by bana:BARAN1_0251 or xya:ET471_03800 or fri:FraEuI1c_0453 or csj:CSK29544_01229 or csj:CSK29544_04069 or esa:ESA_03378 or esa:ESA_00547.
- O2 + L-Aspartate → H2O2 + Iminoaspartate in the cytosol. L-Aspartate Oxidase (EC 1.4.3.16), encoded by csj:CSK29544_01895.
- Iminoaspartate + Glycerone-phosphate → Quinolinate + 2 H2O + Phosphate + H+ in the cytosol. Quinolinate Synthase (EC 2.5.1.72), encoded by saga:M5M_19155 or csj:CSK29544_03897.

Genes: gdj:Gdia_1083, esa:ESA_03362, csj:CSK29544_03976, esa:ESA_03804, esa:ESA_01956, csj:CSK29544_03235, csj:CSK29544_00303, apv:Apar_0977, ppe:PEPE_0161, csj:CSK29544_03718, aaxa:NCTC10138_01451, nca:Noca_0613, fbl:Fbal_0307, csk:ES15_0824, panp:PSNIH2_18440, esa:ESA_02167, bana:BARAN1_0251, xya:ET471_03800, fri:FraEuI1c_0453, csj:CSK29544_01229, csj:CSK29544_04069, esa:ESA_03378, esa:ESA_00547, csj:CSK29544_01268, esa:ESA_02148, saga:M5M_19155, csj:CSK29544_03897, esa:ESA_00641, csj:CSK29544_01770, esa:ESA_03677, csj:CSK29544_01895